Glucosinolate biosynthesis in an organism or community that the file does not name
Subsystem of Model Exported from COBRA Toolbox (emilpaulitz/PCM), a genome-scale metabolic model of an organism or community that the file does not name. It holds 29 reactions and 10 genes.

reaction | equation | compartment | EC | gene rule | PMID
R08624_EXP_1: 2-(3'-methylthio)propylmalate hydroxymutase | 2-(3'-Methylthio)propylmalic acid => 3-(3'-Methylthio)propylmalic acid | chloroplast | - | ATAre_1_2G41340 | -
R08624_EXP_2: 2-(3'-methylthio)propylmalate hydroxymutase | 2-(3'-Methylthio)propylmalic acid => 3-(3'-Methylthio)propylmalic acid | chloroplast | - | ATAre_1_3G53760 | -
R08624_EXP_3: 2-(3'-methylthio)propylmalate hydroxymutase | 2-(3'-Methylthio)propylmalic acid => 3-(3'-Methylthio)propylmalic acid | chloroplast | - | ATAre_1_4G20310 | -
R08628_EXP_1: 2-(3'-methylthio)butylmalate hydroxymutase | 2-(4'-Methylthio)butylmalic acid => 3-(4'-Methylthio)butylmalic acid | chloroplast | - | ATAre_1_2G41340 | -
R08628_EXP_2: 2-(3'-methylthio)butylmalate hydroxymutase | 2-(4'-Methylthio)butylmalic acid => 3-(4'-Methylthio)butylmalic acid | chloroplast | - | ATAre_1_3G53760 | -
R08628_EXP_3: 2-(3'-methylthio)butylmalate hydroxymutase | 2-(4'-Methylthio)butylmalic acid => 3-(4'-Methylthio)butylmalic acid | chloroplast | - | ATAre_1_4G20310 | -
R08634_EXP_1: 2-(3'-methylthio)pentylmalate hydroxymutase | 2-(5'-Methylthio)pentylmalic acid => 3-(5'-Methylthio)pentylmalic acid | chloroplast | - | ATAre_1_2G41340 | -
R08634_EXP_2: 2-(3'-methylthio)pentylmalate hydroxymutase | 2-(5'-Methylthio)pentylmalic acid => 3-(5'-Methylthio)pentylmalic acid | chloroplast | - | ATAre_1_3G53760 | -
R08634_EXP_3: 2-(3'-methylthio)pentylmalate hydroxymutase | 2-(5'-Methylthio)pentylmalic acid => 3-(5'-Methylthio)pentylmalic acid | chloroplast | - | ATAre_1_4G20310 | -
R08641_EXP_1: 2-(3'-methylthio)hexylmalate hydroxymutase | 2-(6'-Methylthio)hexylmalic acid => 3-(6'-Methylthio)hexylmalic acid | chloroplast | - | ATAre_1_2G41340 | -
R08641_EXP_2: 2-(3'-methylthio)hexylmalate hydroxymutase | 2-(6'-Methylthio)hexylmalic acid => 3-(6'-Methylthio)hexylmalic acid | chloroplast | - | ATAre_1_3G53760 | -
R08641_EXP_3: 2-(3'-methylthio)hexylmalate hydroxymutase | 2-(6'-Methylthio)hexylmalic acid => 3-(6'-Methylthio)hexylmalic acid | chloroplast | - | ATAre_1_4G20310 | -
R08645_EXP_1: 2-(3'-methylthio)heptylmalate hydroxymutase | 2-(7'-Methylthio)heptylmalic acid => 3-(7'-Methylthio)heptylmalic acid | chloroplast | - | ATAre_1_2G41340 | -
R08645_EXP_2: 2-(3'-methylthio)heptylmalate hydroxymutase | 2-(7'-Methylthio)heptylmalic acid => 3-(7'-Methylthio)heptylmalic acid | chloroplast | - | ATAre_1_3G53760 | -
R08645_EXP_3: 2-(3'-methylthio)heptylmalate hydroxymutase | 2-(7'-Methylthio)heptylmalic acid => 3-(7'-Methylthio)heptylmalic acid | chloroplast | - | ATAre_1_4G20310 | -
R01090: L-Leucine:2-oxoglutarate aminotransferase | alpha-Ketoglutarate, 2-Oxoglutarate + L-Leucine => Glutamate + 4-Methyl-2-oxopentanoate | chloroplast | 2.6.1.42 | ATAre_1_3G44870 | -
R01090_REV: L-Leucine:2-oxoglutarate aminotransferase (reversible) | Glutamate + 4-Methyl-2-oxopentanoate => alpha-Ketoglutarate, 2-Oxoglutarate + L-Leucine | chloroplast | 2.6.1.42 | ATAre_1_3G44870 | -
R01214: L-Valine:2-oxoglutarate aminotransferase | alpha-Ketoglutarate, 2-Oxoglutarate + L-Valine => Glutamate + 3-Methyl-2-oxobutanoate | chloroplast | 2.6.1.42 | ATAre_1_3G44870 | -
R01214_REV: L-Valine:2-oxoglutarate aminotransferase (reversible) | Glutamate + 3-Methyl-2-oxobutanoate => alpha-Ketoglutarate, 2-Oxoglutarate + L-Valine | chloroplast | 2.6.1.42 | ATAre_1_3G44870 | -
R02199: L-Isoleucine:2-oxoglutarate aminotransferase | alpha-Ketoglutarate, 2-Oxoglutarate + H+, proton + L-Isoleucine => Glutamate + (S)-3-Methyl-2-oxopentanoic acid | chloroplast | 2.6.1.42 | ATAre_1_3G44870 | -
R02199_REV: L-Isoleucine:2-oxoglutarate aminotransferase (reversible) | Glutamate + (S)-3-Methyl-2-oxopentanoic acid => alpha-Ketoglutarate, 2-Oxoglutarate + H+, proton + L-Isoleucine | chloroplast | 2.6.1.42 | ATAre_1_3G44870 | -
R08618: L-methionine:2-oxo-acid aminotransferase | L-Methionine + 2-Oxo acid => L-Amino acid + 4-Methylthio-2-oxobutanoic acid | chloroplast | - | ATAre_1_3G44870 | -
R08638_EXP_1: tetrahomomethionine:2-oxo-acid aminotransferase | L-Amino acid + 2-Oxo-8-methylthiooctanoic acid => 2-Oxo acid + Tetrahomomethionine | chloroplast | - | ATAre_1_2G17300 | -
R08638_EXP_2: tetrahomomethionine:2-oxo-acid aminotransferase | L-Amino acid + 2-Oxo-8-methylthiooctanoic acid => 2-Oxo acid + Tetrahomomethionine | chloroplast | - | ATAre_1_2G21560 | -
R08638_EXP_3: tetrahomomethionine:2-oxo-acid aminotransferase | L-Amino acid + 2-Oxo-8-methylthiooctanoic acid => 2-Oxo acid + Tetrahomomethionine | chloroplast | - | ATAre_1_2G27540 | -
R08638_EXP_4: tetrahomomethionine:2-oxo-acid aminotransferase | L-Amino acid + 2-Oxo-8-methylthiooctanoic acid => 2-Oxo acid + Tetrahomomethionine | chloroplast | - | ATAre_1_3G44870 | -
R08638_EXP_5: tetrahomomethionine:2-oxo-acid aminotransferase | L-Amino acid + 2-Oxo-8-methylthiooctanoic acid => 2-Oxo acid + Tetrahomomethionine | chloroplast | - | ATAre_1_4G38550 | -
R08638_EXP_6: tetrahomomethionine:2-oxo-acid aminotransferase | L-Amino acid + 2-Oxo-8-methylthiooctanoic acid => 2-Oxo acid + Tetrahomomethionine | chloroplast | - | ATAre_1_4G42260 | -
R08638_EXP_7: tetrahomomethionine:2-oxo-acid aminotransferase | L-Amino acid + 2-Oxo-8-methylthiooctanoic acid => 2-Oxo acid + Tetrahomomethionine | chloroplast | - | ATAre_1_5G55630 | -

Genes: ATAre_1_3G44870, ATAre_1_2G41340, ATAre_1_3G53760, ATAre_1_4G20310, ATAre_1_2G17300, ATAre_1_2G21560, ATAre_1_2G27540, ATAre_1_4G38550, ATAre_1_4G42260, ATAre_1_5G55630